Fatty acid biosynthesis in an organism or community that the file does not name
Subsystem of tarmodel2 (hongzhonglu/AlphaGEM), a genome-scale metabolic model of an organism or community that the file does not name. It holds 46 reactions and 17 genes.

1. acetyl-Coa carboxylase, EC 6.3.4.14, 6.4.1.2
   acetyl-CoA + ATP + bicarbonate → ADP + H+ + malonyl-CoA + phosphate  (mitochondrion)
   Genes: A0A1D8PRR7
   Evidence: PMID 14761959

2. malonyl-CoA-ACP transacylase, EC 2.3.1.39
   malonyl-CoA + ACP1 ⇌ carboxyacetyl-ACP + CoA  (mitochondrion)
   Genes: (A0A1D8PDT0 and A0A1D8PT17) or (Q5AHH7 and A0A1D8PT17)
   Evidence: PMID 15387819

3. B-ketoacyl-ACP synthase (acetoacetyl-ACP), EC 2.3.1.41
   acetyl-ACP + carboxyacetyl-ACP + H+ → CO2 + ACP1 + acetoacetyl-ACP  (mitochondrion)
   Genes: (Q5ANC6 and A0A1D8PDT0) or (Q5ANC6 and Q5AHH7)
   Evidence: PMID 8412701

4. acetyl-CoA ACP transacylase
   acetyl-CoA + ACP1 ⇌ acetyl-ACP + CoA  (mitochondrion)
   Genes: A0A1D8PDT0 or Q5AHH7
   Evidence: PMID 15387819

5. 3-oxoacyl-ACP reductase (3-hydroxybutanoyl-ACP), EC 1.1.1.100
   H+ + NADPH + acetoacetyl-ACP → NADP(+) + 3-hydroxybutanoyl-ACP  (mitochondrion)
   Genes: Q5A845
   Evidence: PMID 9388293

6. 3-hydroxyacyl-thioester dehydratase (trans-but-2-enoyl-ACP), EC 4.2.1.-
   3-hydroxybutanoyl-ACP ⇌ H2O + trans-but-2-enoyl-ACP  (mitochondrion)
   Genes: A0A1D8PLR8
   Evidence: PMID 15387819

7. B-ketoacyl-ACP synthase (3-oxo-hexanoyl-ACP), EC 2.3.1.41
   carboxyacetyl-ACP + H+ + butanoyl-ACP → CO2 + ACP1 + 3-oxo-hexanoyl-ACP  (mitochondrion)
   Genes: (Q5ANC6 and A0A1D8PDT0) or (Q5ANC6 and Q5AHH7)
   Evidence: PMID 8412701

8. 3-oxoacyl-ACP reductase (3-hydroxyhexanoyl-ACP), EC 1.1.1.100
   H+ + NADPH + 3-oxo-hexanoyl-ACP → NADP(+) + 3-hydroxyhexanoyl-ACP  (mitochondrion)
   Genes: Q5A845
   Evidence: PMID 9388293

9. 3-hydroxyacyl-thioester dehydratase (trans-hex-2-enoyl-ACP), EC 4.2.1.-
   3-hydroxyhexanoyl-ACP ⇌ H2O + trans-hex-2-enoyl-ACP  (mitochondrion)
   Genes: A0A1D8PLR8
   Evidence: PMID 15387819

10. B-ketoacyl-ACP synthase (3-oxo-octanoyl-ACP), EC 2.3.1.41
   carboxyacetyl-ACP + H+ + hexanoyl-ACP → CO2 + ACP1 + 3-oxo-octanoyl-ACP  (mitochondrion)
   Genes: (Q5ANC6 and A0A1D8PDT0) or (Q5ANC6 and Q5AHH7)
   Evidence: PMID 8412701

11. 3-oxoacyl-ACP reductase (3-hydroxyoctanoyl-ACP), EC 1.1.1.100
   H+ + NADPH + 3-oxo-octanoyl-ACP → NADP(+) + 3-hydroxyoctanoyl-ACP  (mitochondrion)
   Genes: Q5A845
   Evidence: PMID 9388293
   Note: MetaNetX ID curated (PR #220)

12. 3-hydroxyacyl-thioester dehydratase (trans-oct-2-enoyl-ACP), EC 4.2.1.-
   3-hydroxyoctanoyl-ACP ⇌ H2O + trans-oct-2-enoyl-ACP  (mitochondrion)
   Genes: A0A1D8PLR8
   Evidence: PMID 15387819
   Note: MetaNetX ID curated (PR #220)

13. acetyl-CoA carboxylase, reaction, EC 6.3.4.14
   acetyl-CoA + ATP + bicarbonate → ADP + H+ + malonyl-CoA + phosphate  (cytosol)
   Genes: A0A1D8PUA1 and A0A1D8PRR7

14. fatty-acyl-CoA synthase (n-C16:0CoA), EC 2.3.1.86
   acetyl-CoA + 21 H+ + 7 malonyl-CoA + 14 NADPH → 7 CO2 + 7 CoA + 7 H2O + 14 NADP(+) + palmitoyl-CoA  (cytosol)
   Genes: Q5A4W7 and A0A1D8PK65
   Evidence: PMID 22345606

15. fatty-acyl-CoA synthase (n-C18:0CoA), EC 2.3.1.86
   acetyl-CoA + 24 H+ + 8 malonyl-CoA + 16 NADPH → 8 CO2 + 8 CoA + 8 H2O + 16 NADP(+) + stearoyl-CoA  (cytosol)
   Genes: Q5A4W7 and A0A1D8PK65
   Evidence: PMID 22345606

16. fatty-acid--CoA ligase (decanoate), EC 6.2.1.3
   ATP + CoA + decanoate ⇌ AMP + decanoyl-CoA + diphosphate  (compartment p)
   Genes: A0A1D8PJI7 or A0A1D8PKD9 or A0A1D8PHL1 or A0A1D8PHL1 or A0A1D8PU56 or A0A1D8PRJ9

17. fatty-acid--CoA ligase (dodecanoate), EC 6.2.1.3
   ATP + CoA + laurate ⇌ AMP + diphosphate + lauroyl-CoA  (compartment p)
   Genes: A0A1D8PJI7 or A0A1D8PKD9 or A0A1D8PHL1 or A0A1D8PHL1 or A0A1D8PU56 or A0A1D8PRJ9

18. fatty-acid--CoA ligase (hexadecanoate), EC 6.2.1.3
   ATP + CoA + palmitate ⇌ AMP + diphosphate + palmitoyl-CoA  (compartment p)
   Genes: A0A1D8PJI7 or A0A1D8PKD9 or A0A1D8PHL1 or A0A1D8PHL1 or A0A1D8PU56 or A0A1D8PRJ9

19. fatty-acid--CoA ligase (octanoate), EC 6.2.1.3
   ATP + CoA + octanoate ⇌ AMP + diphosphate + octanoyl-CoA  (compartment p)
   Genes: A0A1D8PJI7 or A0A1D8PKD9 or A0A1D8PHL1 or A0A1D8PHL1 or A0A1D8PU56 or A0A1D8PRJ9

20. fatty-acid--CoA ligase (tetradecanoate), EC 6.2.1.3
   ATP + CoA + myristate ⇌ AMP + diphosphate + myristoyl-CoA  (compartment p)
   Genes: A0A1D8PJI7 or A0A1D8PKD9 or A0A1D8PHL1 or A0A1D8PHL1 or A0A1D8PU56 or A0A1D8PRJ9

21. fatty-acid--CoA ligase (dodecanoate), ER membrane, EC 6.2.1.3
   CoA + ATP + laurate ⇌ lauroyl-CoA + AMP + diphosphate  (erm)
   Genes: A0A1D8PHL1 or A0A1D8PJI7 or A0A1D8PKD9 or Q59XW4 or Q59NN4 or A0A1D8PU56 or A0A1D8PKD9 or A0A1D8PRJ9
   Evidence: PMID 22345606

22. fatty-acid--CoA ligase (tetradecanoate), ER membrane, EC 6.2.1.3
   CoA + ATP + myristate ⇌ myristoyl-CoA + AMP + diphosphate  (erm)
   Genes: A0A1D8PHL1 or A0A1D8PJI7 or A0A1D8PKD9 or Q59XW4 or Q59NN4 or A0A1D8PU56 or A0A1D8PKD9 or A0A1D8PRJ9
   Evidence: PMID 22345606

23. fatty-acid--CoA ligase (hexadecanoate), ER membrane, EC 6.2.1.3
   CoA + ATP + palmitate ⇌ palmitoyl-CoA + AMP + diphosphate  (erm)
   Genes: A0A1D8PHL1 or A0A1D8PJI7 or A0A1D8PKD9 or Q59XW4 or Q59NN4 or A0A1D8PU56 or A0A1D8PKD9 or A0A1D8PRJ9
   Evidence: PMID 22345606

24. fatty-acid--CoA ligase (hexadecenoate), ER membrane, EC 6.2.1.3
   CoA + ATP + palmitoleate ⇌ palmitoleoyl-CoA(4-) + AMP + diphosphate  (erm)
   Genes: A0A1D8PHL1 or A0A1D8PJI7 or A0A1D8PKD9 or Q59XW4 or Q59NN4 or A0A1D8PU56 or A0A1D8PKD9 or A0A1D8PRJ9
   Evidence: PMID 22345606

25. fatty-acid--CoA ligase (octadecanoate), ER membrane, EC 6.2.1.3
   CoA + ATP + stearate ⇌ stearoyl-CoA + AMP + diphosphate  (erm)
   Genes: A0A1D8PHL1 or A0A1D8PJI7 or A0A1D8PKD9 or Q59XW4 or Q59NN4 or A0A1D8PU56 or A0A1D8PKD9 or A0A1D8PRJ9
   Evidence: PMID 22345606

26. fatty-acid--CoA ligase (octadecenoate), ER membrane, EC 6.2.1.3
   CoA + ATP + oleate ⇌ oleoyl-CoA + AMP + diphosphate  (erm)
   Genes: A0A1D8PHL1 or A0A1D8PJI7 or A0A1D8PKD9 or Q59XW4 or Q59NN4 or A0A1D8PU56 or A0A1D8PKD9 or A0A1D8PRJ9
   Evidence: PMID 22345606

27. fatty-acid--CoA ligase (dodecanoate), lipid particle, EC 6.2.1.3
   CoA + ATP + laurate ⇌ diphosphate + AMP + lauroyl-CoA  (lp)
   Genes: A0A1D8PHL1 or A0A1D8PJI7 or A0A1D8PKD9 or Q59XW4 or Q59NN4 or A0A1D8PU56 or A0A1D8PKD9 or A0A1D8PRJ9
   Evidence: PMID 22345606

28. fatty-acid--CoA ligase (tetradecanoate), lipid particle, EC 6.2.1.3
   CoA + ATP + myristate ⇌ diphosphate + AMP + myristoyl-CoA  (lp)
   Genes: A0A1D8PHL1 or A0A1D8PJI7 or A0A1D8PKD9 or Q59XW4 or Q59NN4 or A0A1D8PU56 or A0A1D8PKD9 or A0A1D8PRJ9
   Evidence: PMID 22345606

29. fatty-acid--CoA ligase (hexadecanoate), lipid particle, EC 6.2.1.3
   CoA + ATP + palmitate ⇌ diphosphate + AMP + palmitoyl-CoA  (lp)
   Genes: A0A1D8PHL1 or A0A1D8PJI7 or A0A1D8PKD9 or Q59XW4 or Q59NN4 or A0A1D8PU56 or A0A1D8PKD9 or A0A1D8PRJ9
   Evidence: PMID 22345606

30. fatty-acid--CoA ligase (hexadecenoate), lipid particle, EC 6.2.1.3
   CoA + ATP + palmitoleate ⇌ diphosphate + AMP + palmitoleoyl-CoA(4-)  (lp)
   Genes: A0A1D8PHL1 or A0A1D8PJI7 or A0A1D8PKD9 or Q59XW4 or Q59NN4 or A0A1D8PU56 or A0A1D8PKD9 or A0A1D8PRJ9
   Evidence: PMID 22345606

31. fatty-acid--CoA ligase (octadecanoate), lipid particle, EC 6.2.1.3
   CoA + ATP + stearate ⇌ diphosphate + AMP + stearoyl-CoA  (lp)
   Genes: A0A1D8PHL1 or A0A1D8PJI7 or A0A1D8PKD9 or Q59XW4 or Q59NN4 or A0A1D8PU56 or A0A1D8PKD9 or A0A1D8PRJ9
   Evidence: PMID 22345606

32. fatty-acid--CoA ligase (octadecenoate), lipid particle, EC 6.2.1.3
   CoA + ATP + oleate ⇌ diphosphate + AMP + oleoyl-CoA  (lp)
   Genes: A0A1D8PHL1 or A0A1D8PJI7 or A0A1D8PKD9 or Q59XW4 or Q59NN4 or A0A1D8PU56 or A0A1D8PKD9 or A0A1D8PRJ9
   Evidence: PMID 22345606

33. fatty-acid--CoA ligase (hexadecenoate), peroxisome, EC 6.2.1.3
   ATP + CoA + palmitoleate ⇌ AMP + diphosphate + palmitoleoyl-CoA(4-)  (compartment p)
   Genes: A0A1D8PJI7 or A0A1D8PKD9 or A0A1D8PHL1 or A0A1D8PHL1 or A0A1D8PU56 or A0A1D8PRJ9
   Evidence: PMID 22345606

34. fatty-acid--CoA ligase (octadecanoate), peroxisome, EC 6.2.1.3
   ATP + CoA + stearate ⇌ AMP + diphosphate + stearoyl-CoA  (compartment p)
   Genes: A0A1D8PJI7 or A0A1D8PKD9 or A0A1D8PHL1 or A0A1D8PHL1 or A0A1D8PU56 or A0A1D8PRJ9
   Evidence: PMID 22345606

35. fatty-acid--CoA ligase (octadecenoate), peroxisome, EC 6.2.1.3
   ATP + CoA + oleate ⇌ AMP + diphosphate + oleoyl-CoA  (compartment p)
   Genes: A0A1D8PJI7 or A0A1D8PKD9 or A0A1D8PHL1 or A0A1D8PHL1 or A0A1D8PU56 or A0A1D8PRJ9
   Evidence: PMID 22345606

36. fatty-acid--CoA ligase (arachidate), cell envelope, EC 6.2.1.3
   ATP + CoA + arachidate ⇌ AMP + diphosphate + icosanoyl-CoA  (ce)
   Genes: A0A1D8PU56
   Evidence: PMID 22345606

37. fatty-acid--CoA ligase (behenate), cell envelope, EC 6.2.1.3
   ATP + CoA + behenate ⇌ AMP + diphosphate + docosanoyl-CoA  (ce)
   Genes: A0A1D8PU56
   Evidence: PMID 22345606

38. fatty-acid--CoA ligase (lignoceric acid), cell envelope, EC 6.2.1.3
   ATP + CoA + lignoceric acid ⇌ AMP + diphosphate + tetracosanoyl-CoA  (ce)
   Genes: A0A1D8PU56
   Evidence: PMID 22345606

39. fatty-acid--CoA ligase (cerotic acid), cell envelope, EC 6.2.1.3
   ATP + CoA + cerotic acid ⇌ AMP + diphosphate + hexacosanoyl-CoA  (ce)
   Genes: A0A1D8PU56
   Evidence: PMID 22345606

40. fatty-acid--CoA ligase (behenate), ER membrane
   CoA + ATP + behenate ⇌ docosanoyl-CoA + AMP + diphosphate  (erm)
   Genes: Q59NN4
   Evidence: PMID 22345606

41. fatty-acid--CoA ligase (lignoceric acid), ER membrane
   CoA + ATP + lignoceric acid ⇌ tetracosanoyl-CoA + AMP + diphosphate  (erm)
   Genes: Q59NN4
   Evidence: PMID 22345606

42. fatty-acid--CoA ligase (cerotic acid), ER membrane
   CoA + ATP + cerotic acid ⇌ hexacosanoyl-CoA + AMP + diphosphate  (erm)
   Genes: Q59NN4
   Evidence: PMID 22345606

43. fatty-acid--CoA ligase (behenate), lipid particle
   CoA + ATP + behenate ⇌ diphosphate + AMP + docosanoyl-CoA  (lp)
   Genes: Q59NN4
   Evidence: PMID 22345606

44. fatty-acid--CoA ligase (lignoceric acid), lipid particle
   CoA + ATP + lignoceric acid ⇌ diphosphate + AMP + tetracosanoyl-CoA  (lp)
   Genes: Q59NN4
   Evidence: PMID 22345606

45. fatty-acid--CoA ligase (cerotic acid), lipid particle
   CoA + ATP + cerotic acid ⇌ diphosphate + AMP + hexacosanoyl-CoA  (lp)
   Genes: Q59NN4
   Evidence: PMID 22345606

46. long-chain-fatty-acid---CoA ligase, EC 6.2.1.3
   ATP + CoA + (9Z,12Z)-octadecadienoate → AMP + diphosphate + trans-2,cis-9-octadecadienoyl-CoA  (cytosol)
   Genes: A0A1D8PJI7 or A0A1D8PKD9 or A0A1D8PHL1 or A0A1D8PHL1 or Q59XW4 or Q59NN4 or A0A1D8PU56 or A0A1D8PHL1 or A0A1D8PRJ9
   Note: metabolites observed in metabolomics data (PR #156)